# Cardiolipin Biosynthesis CL(16:1(9Z)/18:1(11Z)/22:6(4Z,7Z,10Z,13Z,16Z,19Z)/18:1(9Z)) (SMP0077882, PW078898)

Organism: Bos taurus
Category: Metabolic

## Description
Cardiolipin (CL) is an important component of the inner mitochondrial membrane where it constitutes about 20% of the total lipid composition. It is essential for the optimal function of numerous enzymes that are involved in mitochondrial energy metabolism. (Wikipedia) Cardiolipin biosynthesis occurs mainly in the mitochondria, but there also exists an alternative synthesis route for CDP-diacylglycerol that takes place in the endoplasmic reticulum. This second route may supplement this pathway. All membrane-localized enzymes are coloured dark green in the image. First, dihydroxyacetone phosphate (or glycerone phosphate) from glycolysis is used by the cytosolic enzyme glycerol-3-phosphate dehydrogenase [NAD(+)] to synthesize sn-glycerol 3-phosphate. Second, the mitochondrial outer membrane enzyme glycerol-3-phosphate acyltransferase esterifies an acyl-group to the sn-1 position of sn-glycerol 3-phosphate to form 1-acyl-sn-glycerol 3-phosphate (lysophosphatidic acid or LPA). Third, the enzyme 1-acyl-sn-glycerol-3-phosphate acyltransferase converts LPA into phosphatidic acid (PA or 1,2-diacyl-sn-glycerol 3-phosphate) by esterifying an acyl-group to the sn-2 position of the glycerol backbone. PA is then transferred to the inner mitochondrial membrane to continue cardiolipin synthesis. Fourth, magnesium-dependent phosphatidate cytidylyltransferase catalyzes the conversion of PA into CDP-diacylglycerol. Fifth, CDP-diacylglycerol--glycerol-3-phosphate 3-phosphatidyltransferase synthesizes phosphatidylglycerophosphate (PGP). Sixth, phosphatidylglycerophosphatase and protein-tyrosine phosphatase dephosphorylates PGP to form phosphatidylglycerol (PG). Last, cardiolipin synthase catalyzes the synthesis of cardiolipin by transferring a phosphatidyl group from a second CDP-diacylglycerol to PG. It requires a divalent metal cation cofactor.

## Proteins
Glycerol-3-phosphate dehydrogenase [NAD(+)], cytoplasmic (GPD1, Q5EA88); Phosphatidate cytidylyltransferase 2 (CDS2, A0JNC1); Dihydroxyacetone phosphate acyltransferase (GNPAT, A4IF87); CDP-diacylglycerol--glycerol-3-phosphate 3-phosphatidyltransferase, mitochondrial (PGS1, Q2KJ28); CRLS1 protein (CRLS1, A5PJS7); Protein tyrosine phosphatase, mitochondrial 1 (PTPMT1, Q2NKZ7); 1-acyl-sn-glycerol-3-phosphate acyltransferase delta (AGPAT4, Q5E9R2)

## Metabolites
CDP-DG(16:1(9Z)/18:1(11Z)); CDP-DG(22:6(4Z,7Z,10Z,13Z,16Z,19Z)/18:1(9Z)); CL(16:1(9Z)/18:1(11Z)/22:6(4Z,7Z,10Z,13Z,16Z,19Z)/18:1(9Z)); Coenzyme A; Cytidine monophosphate; Cytidine triphosphate; Dihydroxyacetone phosphate; Glycerol 3-phosphate; Hydrogen Ion; LPA(16:1(9Z)/0:0); NAD; NADH; PA(16:1(9Z)/18:1(11Z)); PG(16:1(9Z)/18:1(11Z)); PGP(16:1(9Z)/18:1(11Z)); Palmitoleyl-CoA; Phosphate; Pyrophosphate; Water; cis-Vaccenoyl-CoA

## Reactions
1. NADH + Dihydroxyacetone phosphate + Hydrogen Ion => NAD + Glycerol 3-phosphate; catalysed by Glycerol-3-phosphate dehydrogenase [NAD(+)], cytoplasmic (GPD1)
2. Palmitoleyl-CoA + Glycerol 3-phosphate => Coenzyme A + LPA(16:1(9Z)/0:0); catalysed by Dihydroxyacetone phosphate acyltransferase (GNPAT)
3. LPA(16:1(9Z)/0:0) + cis-Vaccenoyl-CoA => Coenzyme A + PA(16:1(9Z)/18:1(11Z)); catalysed by 1-acyl-sn-glycerol-3-phosphate acyltransferase delta (AGPAT4)
4. Transport: PA(16:1(9Z)/18:1(11Z)) [Mitochondrial Outer Membrane] => PA(16:1(9Z)/18:1(11Z)) [Mitochondrial Inner Membrane]
5. PA(16:1(9Z)/18:1(11Z)) + Cytidine triphosphate => CDP-DG(16:1(9Z)/18:1(11Z)) + Pyrophosphate; catalysed by Phosphatidate cytidylyltransferase 2 (CDS2); EC 2.7.7.41
6. CDP-DG(16:1(9Z)/18:1(11Z)) + Glycerol 3-phosphate => Cytidine monophosphate + PGP(16:1(9Z)/18:1(11Z)); catalysed by CDP-diacylglycerol--glycerol-3-phosphate 3-phosphatidyltransferase, mitochondrial (PGS1); EC 2.7.8.5
7. Water + PGP(16:1(9Z)/18:1(11Z)) => PG(16:1(9Z)/18:1(11Z)) + Phosphate; catalysed by Protein tyrosine phosphatase, mitochondrial 1 (PTPMT1)
8. CDP-DG(22:6(4Z,7Z,10Z,13Z,16Z,19Z)/18:1(9Z)) + PG(16:1(9Z)/18:1(11Z)) => Cytidine monophosphate + CL(16:1(9Z)/18:1(11Z)/22:6(4Z,7Z,10Z,13Z,16Z,19Z)/18:1(9Z)); catalysed by CRLS1 protein (CRLS1)

## Linked pathways
Glycolysis via Dihydroxyacetone phosphate